One subsystem of KBase model GCF_000183405.1, a genome-scale metabolic model of Calditerrivibrio nitroreducens DSM 19672: 10 reactions.
The model file names no subsystems; reactions are grouped by the subsystem or pathway that their identifiers have in BiGG, VMH, KEGG or MetaCyc, so a group may be only a fragment of its pathway.

1. LPS heptose kinase I (LPS core synthesis)
   ATP + heptosyl-heptosyl-kdo2-lipidA → ADP + 4 H+ + phospho-heptosyl-heptosyl-kdo2-lipidA  (cytosol)

2. heptosyltransferase III (LPS core synthesis)
   ADP-L-glycero-D-manno-heptose + phospho-heptosyl-heptosyl-kdo2-lipidA → ADP + heptosyl-phospho-heptosyl-heptosyl-kdo2-lipidA  (cytosol)

3. LPS heptose kinase II (LPS core synthesis)
   ATP + heptosyl-phospho-heptosyl-heptosyl-kdo2-lipidA → ADP + H+ + phospho-heptosyl-phospho-heptosyl-heptosyl-kdo2-lipidA  (cytosol)

4. 3-deoxy-D-manno-octulosonic acid transferase III (LPS core biosynthesis)
   CMP-KDO + phospho-heptosyl-phospho-heptosyl-heptosyl-kdo2-lipidA → CMP + H+ + kdo-phospho-heptosyl-phospho-heptosyl-heptosyl-kdo2-lipidA  (cytosol)

5. rhamnosyltransferase I (LPS core biosynthesis)
   4 H+ + dTDP-rhamnose + kdo-phospho-heptosyl-phospho-heptosyl-heptosyl-kdo2-lipidA → dTDP + inner core oligosaccharide lipid A  (cytosol)

6. glucosyltransferase I (LPS core synthesis)
   UDP-glucose + inner core oligosaccharide lipid A → UDP + 4 H+ + glucosyl-inner core oligosaccharide lipid A  (cytosol)

7. galactosyltransferase I (LPS core synthesis)
   UDP-glucose + glucosyl-inner core oligosaccharide lipid A → UDP + galactosyl-glucosyl-inner core oligosaccharide lipid A  (cytosol)

8. glucosyltransferase II (LPS core synthesis)
   UDP-glucose + galactosyl-glucosyl-inner core oligosaccharide lipid A → UDP + glucosyl-galactosyl-glucosyl-inner core oligosaccharide lipid A  (cytosol)

9. glucosyltransferase III (LPS core synthesis)
   UDP-glucose + glucosyl-galactosyl-glucosyl-inner core oligosaccharide lipid A → UDP + glucosyl-glucosyl-galactosyl-glucosyl-inner core oligosaccharide lipid A  (cytosol)

10. heptosyltransferase IV (LPS core synthesis)
   ADP-L-glycero-D-manno-heptose + glucosyl-glucosyl-galactosyl-glucosyl-inner core oligosaccharide lipid A → ADP + core oligosaccharide lipid A  (cytosol)

Subsystem: Lipopolysaccharide Biosynthesis / Recycling